One subsystem of Cecum.out.p_ctg.gfa.seq.fa.len.circular.fa.085 (ParkinsonLab/ChickenGIT_modeling), a genome-scale metabolic model of an organism or community that the file does not name: 9 reactions and 2 genes.

1. thymidine:phosphate deoxy-alpha-D-ribosyltransferase, EC 2.4.2.2, 2.4.2.4
   Phosphate + Thymidine <-> Thymine + deoxyribose-1-phosphate  (cytosol)
   Genes: Cecum_out_p_ctg_gfa_seq_fa_len_circular__179641_180879
   KEGG R01570; MetaNetX MNXR104887

2. Deoxyguanosine:orthophosphate ribosyltransferase, EC 2.4.2.2, 2.4.2.4
   Phosphate + Deoxyguanosine <-> deoxyribose-1-phosphate + Guanine  (cytosol)
   Genes: Cecum_out_p_ctg_gfa_seq_fa_len_circular__1308164_1308856 or Cecum_out_p_ctg_gfa_seq_fa_len_circular__179641_180879
   KEGG R01969; MetaNetX MNXR103346

3. deoxyuridine:orthophosphate 2-deoxy-D-ribosyltransferase, EC 2.4.2.2, 2.4.2.4
   Phosphate + Deoxyuridine <-> Uracil + deoxyribose-1-phosphate  (cytosol)
   Genes: Cecum_out_p_ctg_gfa_seq_fa_len_circular__1308164_1308856 or Cecum_out_p_ctg_gfa_seq_fa_len_circular__179641_180879
   KEGG R02484; MetaNetX MNXR97818

4. Uridine:phosphate alpha-D-ribosyltransferase, EC 2.4.2.2, 2.4.2.3
   Phosphate + Uridine <-> Ribose 1-phosphate + Uracil  (cytosol)
   Genes: Cecum_out_p_ctg_gfa_seq_fa_len_circular__179641_180879
   KEGG R01876; MetaNetX MNXR103377

5. Cytidine:orthophosphate alpha-D-ribosyltransferase, EC 2.4.2.3, 2.4.2.2
   Phosphate + Cytidine <-> Ribose 1-phosphate + Cytosine  (cytosol)
   Genes: Cecum_out_p_ctg_gfa_seq_fa_len_circular__179641_180879
   KEGG R02296; MetaNetX MNXR103376

6. Deoxyinosine:orthophosphate ribosyltransferase, EC 2.4.2.2, 2.4.2.4
   Phosphate + Deoxyinosine <-> deoxyribose-1-phosphate + HYXN  (cytosol)
   Genes: Cecum_out_p_ctg_gfa_seq_fa_len_circular__1308164_1308856 or Cecum_out_p_ctg_gfa_seq_fa_len_circular__179641_180879
   KEGG R02748; MetaNetX MNXR103348

7. 5-fluorodeoxyuridine:phosphate deoxy-alpha-D-ribosyltransferase, EC 2.4.2.2, 2.4.2.4
   deoxyribose-1-phosphate + 5-FU <-> Phosphate + Floxuridine  (cytosol)
   Genes: Cecum_out_p_ctg_gfa_seq_fa_len_circular__179641_180879
   KEGG R08230; MetaNetX MNXR111791

8. Pyrimidine-nucleoside:orthophosphate alpha-D-ribosyltransferase, EC 2.4.2.3, 2.4.2.2
   Phosphate + N-D-Ribosylpyrimidine -> H+ + Ribose 1-phosphate + Pyrimidine  (cytosol)
   Genes: Cecum_out_p_ctg_gfa_seq_fa_len_circular__179641_180879
   KEGG R02298; MetaNetX MNXR107431

9. 5'-deoxy-5-fluorouridine:phosphate deoxy-alpha-D-ribosyltransferase, EC 2.4.2.2, 2.4.2.4
   Phosphate + Doxifluridine <-> 5-FU + 5-Deoxyribose-1-phosphate  (cytosol)
   Genes: Cecum_out_p_ctg_gfa_seq_fa_len_circular__179641_180879
   KEGG R08222; MetaNetX MNXR111786

Genes: Cecum_out_p_ctg_gfa_seq_fa_len_circular__179641_180879, Cecum_out_p_ctg_gfa_seq_fa_len_circular__1308164_1308856

Subsystem: pyrimidine deoxyribonucleosides degradation